poh1_transposed_filled_constrained (YahyaFarooqi/AntiGEM): Histidine metabolism
Organism: Bacillus subtilis subsp. subtilis str. 168
6 reactions and 6 genes.
The model file names no subsystems; reactions are grouped by the subsystem or pathway that their identifiers have in BiGG, VMH, KEGG or MetaCyc, so a group may be only a fragment of its pathway.

1. Histidinol-phosphatase, EC 3.1.3.15
   H2O + L-Histidinol phosphate → L-Histidinol + Phosphate  (cytosol)
   Genes: hisK [BSU29620]

2. Histidinol dehydrogenase, EC 1.1.1.23
   H2O + L-Histidinol + 2 Nicotinamide adenine dinucleotide → 3 H+ + L-Histidine + 2 Nicotinamide adenine dinucleotide - reduced  (cytosol)
   Genes: hisD [BSU34910]

3. 1-(5-phosphoribosyl)-5-[(5-phosphoribosylamino)methylideneamino)imidazole-4-carboxamide isomerase, EC 5.3.1.16
   1-(5-Phosphoribosyl)-5-[(5-phosphoribosylamino)methylideneamino]imidazole-4-carboxamide ⇌ 5-[(5-phospho-1-deoxyribulos-1-ylamino)methylideneamino]-1-(5-phosphoribosyl)imidazole-4-carboxamide  (cytosol)
   Genes: hisA [BSU34880]

4. Phosphoribosylpyrophosphate synthetase, EC 2.7.6.1
   ATP + Alpha-D-Ribose 5-phosphate ⇌ AMP + H+ + 5-Phospho-alpha-D-ribose 1-diphosphate  (cytosol)
   Genes: prs [BSU00510]

5. ATP phosphoribosyltransferase, EC 2.4.2.17
   ATP + 5-Phospho-alpha-D-ribose 1-diphosphate ⇌ Diphosphate + 1-(5-Phosphoribosyl)-ATP  (cytosol)
   Genes: hisG [BSU34920]

6. Phosphoribosyl-ATP pyrophosphatase, EC 3.6.1.31
   H2O + 1-(5-Phosphoribosyl)-ATP → H+ + Diphosphate + 1-(5-Phosphoribosyl)-AMP  (cytosol)
   Genes: hisIE [BSU34860]